AGORA2 Streptococcus pneumoniae GA13494: Squalene and cholesterol synthesis
Organism: Streptococcus pneumoniae GA13494
5 reactions and 5 genes.

- Coenzyme A + proton + Hydroxymethylglutaryl-CoA ⇌ Acetoacetyl-CoA + Acetyl-CoA + Water in the cytosol. Hydroxymethylglutaryl CoA synthase (EC 2.3.3.10), encoded by SPAR31_RS12840.
- ATP + (R)-mevalonate → (R)-5-phosphonatomevalonate(3-) + ADP + proton in the cytosol. Mevalonate Kinase (ATP) Cytosol, encoded by SPAR31_RS06280.
- (R)-5-phosphonatomevalonate(3-) + ATP → (R)-5-Diphosphomevalonate + ADP in the cytosol. Phosphomevalonate Kinase, Cytosol, encoded by SPAR31_RS06290.
- (R)-5-Diphosphomevalonate + ATP → ADP + Carbon dioxide + Isopentenyl diphosphate + hydrogenphosphate in the cytosol. Diphosphomevalonate Decarboxylase, Cytosol, encoded by SPAR31_RS06285.
- Isopentenyl diphosphate ⇌ Dimethylallyl diphosphate in the cytosol. Isopentenyl-Diphosphate D-Isomerase (EC 5.3.3.2), encoded by SPAR31_RS06295.

Genes: SPAR31_RS06285, SPAR31_RS12840, SPAR31_RS06295, SPAR31_RS06280, SPAR31_RS06290